One subsystem of iAB_RBC_283_20260219_2736 (ranaabarghout/kinGEMs), a genome-scale metabolic model of an organism or community that the file does not name: 6 reactions and 2 genes.
The model file names no subsystems; reactions are grouped by the subsystem or pathway that their identifiers have in BiGG, VMH, KEGG or MetaCyc, so a group may be only a fragment of its pathway.

reaction | equation | compartment | EC | gene rule | PMID
UDP-glucuronate glucuronohydrolase | H2O + UDP-D-glucuronate => D-Glucuronate + H+ + UDP | cytosol | 2.4.1.17 | - | -
Gulonate dehydrogenase | D-Glucuronate + H+ + Nicotinamide adenine dinucleotide phosphate - reduced => L-gulonate + Nicotinamide adenine dinucleotide phosphate | cytosol | 1.1.1.19, 1.1.1.2 | - | -
L-gulonate 3-dehydrogenase | L-gulonate + Nicotinamide adenine dinucleotide => 3-Dehydro-L-gulonate + H+ + Nicotinamide adenine dinucleotide - reduced | cytosol | 1.1.1.45 | CRYL1 | -
Dehydro-L-gulonate decarboxylase | 3-Dehydro-L-gulonate + H+ => CO2 + L-Xylulose | cytosol | 4.1.1.34 | - | -
Xylulose reductase | H+ + Nicotinamide adenine dinucleotide phosphate - reduced + L-Xylulose => Nicotinamide adenine dinucleotide phosphate + Xylitol | cytosol | 1.1.1.10 | DCXR [Dcxr_AT1] | -
Xylitol dehydrogenase  D xyulose forming | Nicotinamide adenine dinucleotide + Xylitol => H+ + Nicotinamide adenine dinucleotide - reduced + D-Xylulose | cytosol | 1.1.1.14, 1.1.1.9 | - | -

Subsystem: Pentose and glucuronate interconversions